# Cardiolipin Biosynthesis CL(a-13:0/a-13:0/i-17:0/a-15:0)[rac] (SMP0356356)

Organism: Homo sapiens
Category: Metabolite Pathway / Metabolic

## Description
Cardiolipin (CL) is an important component of the inner mitochondrial membrane where it constitutes about 20% of the total lipid composition. It is essential for the optimal function of numerous enzymes that are involved in mitochondrial energy metabolism (Wikipedia). Cardiolipin biosynthesis occurs mainly in the mitochondria, but there also exists an alternative synthesis route for CDP-diacylglycerol that takes place in the endoplasmic reticulum. This second route may supplement this pathway. All membrane-localized enzymes are coloured dark green in the image. First, dihydroxyacetone phosphate (or glycerone phosphate) from glycolysis is used by the cytosolic enzyme glycerol-3-phosphate dehydrogenase [NAD(+)] to synthesize sn-glycerol 3-phosphate. Second, the mitochondrial outer membrane enzyme glycerol-3-phosphate acyltransferase esterifies an acyl-group to the sn-1 position of sn-glycerol 3-phosphate to form 1-acyl-sn-glycerol 3-phosphate (lysophosphatidic acid or LPA). Third, the enzyme 1-acyl-sn-glycerol-3-phosphate acyltransferase converts LPA into phosphatidic acid (PA or 1,2-diacyl-sn-glycerol 3-phosphate) by esterifying an acyl-group to the sn-2 position of the glycerol backbone. PA is then transferred to the inner mitochondrial membrane to continue cardiolipin synthesis. Fourth, magnesium-dependent phosphatidate cytidylyltransferase catalyzes the conversion of PA into CDP-diacylglycerol. Fifth, CDP-diacylglycerol--glycerol-3-phosphate 3-phosphatidyltransferase synthesizes phosphatidylglycerophosphate (PGP). Sixth, phosphatidylglycerophosphatase and protein-tyrosine phosphatase dephosphorylates PGP to form phosphatidylglycerol (PG). Last, cardiolipin synthase catalyzes the synthesis of cardiolipin by transferring a phosphatidyl group from a second CDP-diacylglycerol to PG. It requires a divalent metal cation cofactor.

## Proteins
Glycerol-3-phosphate dehydrogenase [NAD(+)], cytoplasmic (GPD1, P21695); 1-Acyl-sn-glycerol-3-phosphate acyltransferase epsilon (AGPAT5, Q9NUQ2); Phosphatidate cytidylyltransferase 2 (CDS2, O95674); CDP-diacylglycerol--glycerol-3-phosphate 3-phosphatidyltransferase, mitochondrial (PGS1, Q32NB8); Phosphatidylglycerophosphatase and protein-tyrosine phosphatase 1 (PTPMT1, Q8WUK0); Cardiolipin synthase (CRLS1, Q9UJA2); Glycerol-3-phosphate acyltransferase

## Genes in the diagram
GPAM

## Metabolites
Anteisotridecanoyl-CoA; CDP-DG(a-13:0/a-13:0); CDP-DG(i-17:0/a-15:0); Coenzyme A; Cytidine monophosphate; Cytidine triphosphate; Dihydroxyacetone phosphate; Glycerol 3-phosphate; Hydrogen Ion; LysoPA(a-13:0/0:0); NAD; NADH; PA(a-13:0/a-13:0); PG(16:0/16:0); PGP(a-13:0/a-13:0); Phosphate; Pyrophosphate; Water

## Reactions among these elements
1. Dihydroxyacetone phosphate + NADH => Glycerol 3-phosphate + NAD; enzyme: Glycerol-3-phosphate dehydrogenase [NAD(+)], cytoplasmic (GPD1)
2. Anteisotridecanoyl-CoA + Glycerol 3-phosphate => Coenzyme A + LysoPA(a-13:0/0:0); enzyme: Glycerol-3-phosphate acyltransferase (GPAM)
3. LysoPA(a-13:0/0:0) + Anteisotridecanoyl-CoA => PA(a-13:0/a-13:0) + Coenzyme A; enzyme: 1-Acyl-sn-glycerol-3-phosphate acyltransferase epsilon (AGPAT5)
4. Cytidine triphosphate + PA(a-13:0/a-13:0) => Pyrophosphate + CDP-DG(a-13:0/a-13:0); enzyme: Phosphatidate cytidylyltransferase 2 (CDS2)
5. CDP-DG(a-13:0/a-13:0) + Glycerol 3-phosphate => PGP(a-13:0/a-13:0) + Cytidine monophosphate; enzyme: CDP-diacylglycerol--glycerol-3-phosphate 3-phosphatidyltransferase, mitochondrial (PGS1)

## References
PMID 16678169, PMID 21173190, PMID 22409430, PMID 18238778, PMID 16460752, PMID 24549054, PMID 7772607, PMID 14702039, PMID 17974005